AGORA2 Staphylococcus aureus subsp aureus NBRC 100910: Unassigned
Organism: Staphylococcus aureus subsp aureus NBRC 100910
5 reactions and 4 genes.

reaction | equation | compartment | EC | gene rule | PMID
Propanoate:CoA ligase (AMP-forming) irreversible | ATP + H+ + Propionate → Propinol adenylate + Diphosphate | cytosol | - | SAUA01S_RS12635 | -
Propinol Adenylate:Coa Ligase (AMP-Forming) Ec:6.2.1.17 Ec:6.2.1.1 | Propinol adenylate + CoA ⇌ AMP + H+ + Propanoyl-CoA | cytosol | 6.2.1.17 | SAUA01S_RS12635 | -
ATP:(R)-Glycerate 3-Phosphotransferase Ec:2.7.1.31 | ATP + D-glycerate → 3-Phospho-D-glycerate + ADP + H+ | cytosol | 2.7.1.31 | SAUA01S_RS09880 or SAUA01S_RS04930 | -
Isocitrate:NADP+ Oxidoreductase (Decarboxylating) Ec:1.1.1.42 | Isocitrate + NADP+ ⇌ oxalatosuccinate(3-) + H+ + NADPH | cytosol | 1.1.1.42 | SAUA01S_RS00020 | -
Oxalosuccinate:NADP+ Oxidoreductase (Decarboxylating) Ec:1.1.1.42 | oxalatosuccinate(3-) + H+ → 2-Oxoglutarate + CO2 | cytosol | 1.1.1.42 | SAUA01S_RS00020 | -